One subsystem of Rectum.out.p_ctg.gfa.seq.fa.len.circular.fa.121 (ParkinsonLab/ChickenGIT_modeling), a genome-scale metabolic model of an organism or community that the file does not name: 9 reactions and 2 genes.

1. alpha-D-Glucose 1-phosphate 1,6-phosphomutase, EC 5.4.2.2, 2.7.5.1
   Glucose-1-phosphate <=> D-glucose-6-phosphate  (cytosol)
   Genes: Rectum_out_p_ctg_gfa_seq_fa_len_circular_1361010_1359448

2. D-glucose-6-phosphate aldose-ketose-isomerase, EC 5.3.1.9
   D-glucose-6-phosphate <=> D-fructose-6-phosphate  (cytosol)
   Genes: Rectum_out_p_ctg_gfa_seq_fa_len_circular_654085_652835

3. beta-D-Glucose 6-phosphate ketol-isomerase, EC 5.3.1.9
   beta-D-Glucose 6-phosphate <=> D-fructose-6-phosphate  (cytosol)
   Genes: Rectum_out_p_ctg_gfa_seq_fa_len_circular_654085_652835

4. alpha-D-Glucose 6-phosphate ketol-isomerase, EC 5.3.1.9
   D-glucose-6-phosphate <=> beta-D-Glucose 6-phosphate  (cytosol)
   Genes: Rectum_out_p_ctg_gfa_seq_fa_len_circular_654085_652835

5. alpha-D-glucose 1,6-phosphomutase, EC 5.4.2.2, 2.7.5.1
   Glucose-1-phosphate <=> beta-D-Glucose 6-phosphate  (cytosol)
   Genes: Rectum_out_p_ctg_gfa_seq_fa_len_circular_1361010_1359448

6. D-Ribose 1,5-phosphomutase, EC 5.4.2.2, 2.7.5.1
   Ribose 1-phosphate <=> ribose-5-phosphate  (cytosol)
   Genes: Rectum_out_p_ctg_gfa_seq_fa_len_circular_1361010_1359448

7. alpha-D-Hexose 1-phosphate 1,6-phosphomutase, EC 5.4.2.2, 2.7.5.1
   alpha-D-Hexose 1-phosphate <=> alpha-D-Hexose 6-phosphate  (cytosol)
   Genes: Rectum_out_p_ctg_gfa_seq_fa_len_circular_1361010_1359448

8. D-Ribose 1,5-phosphomutase, EC 5.4.2.2, 2.7.5.1
   Ribose 1-phosphate <=> alpha-D-Ribose 5-phosphate  (cytosol)
   Genes: Rectum_out_p_ctg_gfa_seq_fa_len_circular_1361010_1359448

9. alpha-D-Glucose 6-phosphate ketol-isomerase, EC 5.3.1.9
   6-O-phosphonato-alpha-D-glucopyranose <=> 6-O-phosphonato-beta-D-fructofuranose  (cytosol)
   Genes: Rectum_out_p_ctg_gfa_seq_fa_len_circular_654085_652835

Genes: Rectum_out_p_ctg_gfa_seq_fa_len_circular_654085_652835, Rectum_out_p_ctg_gfa_seq_fa_len_circular_1361010_1359448

Subsystem: sucrose degradation IV (sucrose phosphorylase)